Glycerophospholipid metabolism - Chlamydia psittaci VS225
KEGG pathway cpsv00564
Organism: Chlamydia psittaci VS225 (Prokaryotes > Bacteria > Chlamydiota > Chlamydia)
Genes are placed on KEGG's reference pathway by orthology. The organism may not use every step.
Class: Metabolism > Lipid metabolism

Phosphatidylethanolamine (PE) biosynthesis, PA => PS => PE (module M00093, complete in this genome)
1) Phosphatidate => CDP-diacylglycerol. CTP + Phosphatidate <=> Diphosphate + CDP-diacylglycerol (R01799, EC 2.7.7.41). Catalysed by phosphatidate cytidylyltransferase: B600_0210.
2) CDP-diacylglycerol => Phosphatidylserine. CDP-diacylglycerol + L-Serine <=> CMP + Phosphatidylserine (R01800, EC 2.7.8.8). Catalysed by CDP-diacylglycerol---serine O-phosphatidyltransferase: B600_0889.
3) Phosphatidylserine => Phosphatidylethanolamine. Phosphatidylserine <=> Phosphatidylethanolamine + CO2 (R02055, EC 4.1.1.65). Catalysed by phosphatidylserine decarboxylase: psd (B600_1057).

Further reactions
sn-Glycerol 3-phosphate <=> Glycerone phosphate. sn-Glycerol 3-phosphate + NAD+ <=> Glycerone phosphate + NADH + H+ (R00842, EC 1.1.1.94). Catalysed by glycerol-3-phosphate dehydrogenase (NAD(P)+): B600_1038.
1-Acyl-sn-glycerol 3-phosphate => Phosphatidate. Phosphatidate + CoA <=> 1-Acyl-sn-glycerol 3-phosphate + Acyl-CoA (R02241, EC 2.3.1.51). Catalysed by 1-acyl-sn-glycerol-3-phosphate acyltransferase: B600_0960, B600_0208.
sn-Glycerol 3-phosphate <=> Glycerone phosphate. sn-Glycerol 3-phosphate + NADP+ <=> Glycerone phosphate + NADPH + H+ (R00844, EC 1.1.1.94). Catalysed by glycerol-3-phosphate dehydrogenase (NAD(P)+): B600_1038.
sn-Glycerol 3-phosphate => 1-Acyl-sn-glycerol 3-phosphate. sn-Glycerol 3-phosphate + Acyl-CoA <=> 1-Acyl-sn-glycerol 3-phosphate + CoA (R00851, EC 2.3.1.15). Catalysed by glycerol-3-phosphate O-acyltransferase: B600_0925.
CDP-diacylglycerol => Phosphatidylglycerophosphate. CDP-diacylglycerol + sn-Glycerol 3-phosphate <=> CMP + Phosphatidylglycerophosphate (R01801, EC 2.7.8.5). Catalysed by CDP-diacylglycerol---glycerol-3-phosphate 3-phosphatidyltransferase: pgsA (B600_0937), B600_0149.

Modules complete in this genome
Phosphatidylethanolamine (PE) biosynthesis, PA => PS => PE (M00093)
